KBase model GCF_000017685.1: Galactose metabolism
Organism: Leptospira biflexa serovar Patoc strain 'Patoc 1 (Paris)'
8 reactions and 7 genes.
The model file names no subsystems; reactions are grouped by the subsystem or pathway that their identifiers have in BiGG, VMH, KEGG or MetaCyc, so a group may be only a fragment of its pathway.

1. ATP:D-tagatose-6-phosphate 1-phosphotransferase, EC 2.7.1.11, 2.7.1.144, 2.7.1.56
   ATP + D-Tagatose 6-phosphate <-> ADP + H+ + D-Tagatose 1,6-biphosphate  (cytosol)
   Genes: LEPBI_RS17940
   KEGG R03236

2. UDPglucose 4-epimerase, EC 5.1.3.2
   UDP-glucose <-> UDP-galactose  (cytosol)
   Genes: LEPBI_RS01715 and LEPBI_RS00530 and LEPBI_RS00570
   KEGG R00291

3. UDP-D-galactopyranose furanomutase, EC 5.4.99.9
   UDP-galactose <-> UDP-D-galacto-1,4-furanose  (cytosol)
   Genes: LEPBI_RS09870
   KEGG R00505

4. a-galactosidase (stachyose), EC 3.2.1.22
   H2O + Stachyose -> Galactose + Melitose  (cytosol)
   Genes: LEPBI_RS03800
   KEGG R06152

5. melibiose galactohydrolase, EC 3.2.1.22
   H2O + Melibiose <-> D-Glucose + Galactose  (cytosol)
   Genes: LEPBI_RS03800
   KEGG R06091

6. ATP:D-galactose 1-phosphotransferase, EC 2.7.1.6
   ATP + Galactose <-> ADP + H+ + D-Galactose 1-phosphate  (cytosol)
   Genes: LEPBI_RS00370
   KEGG R01092

7. Raffinose galactohydrolase, EC 3.2.1.22
   H2O + Melitose -> Sucrose + Galactose  (cytosol)
   Genes: LEPBI_RS03800
   KEGG R06070

8. rxn03838, EC 3.2.1.22
   H2O + Manninotriose -> Galactose + Melibiose  (cytosol)
   Genes: LEPBI_RS03800
   KEGG R06096